AGORA2 Bacillus pseudomycoides Rock3 17: Tryptophan metabolism
Organism: Bacillus pseudomycoides Rock3 17
15 reactions and 22 genes.

- 2 Acetyl-CoA <=> Acetoacetyl-CoA + Coenzyme A in the cytosol. Acetyl Coenzyme A C-Acetyltransferase (EC 2.3.1.9), encoded by Bacillus_pseudomycoides_Rock3_17__.RAST.CDS.4856 or (Bacillus_pseudomycoides_Rock3_17__.RAST.CDS.4476 or Bacillus_pseudomycoides_Rock3_17__.RAST.CDS.4184 or Bacillus_pseudomycoides_Rock3_17__.RAST.CDS.3456 or Bacillus_pseudomycoides_Rock3_17__.RAST.CDS.3057) or (Bacillus_pseudomycoides_Rock3_17__.RAST.CDS.3057 or Bacillus_pseudomycoides_Rock3_17__.RAST.CDS.4184 or Bacillus_pseudomycoides_Rock3_17__.RAST.CDS.4476 or Bacillus_pseudomycoides_Rock3_17__.RAST.CDS.3456).
- chorismate + L-glutamine => anthranilate + L-glutamate + proton + Pyruvate in the cytosol. anthranilate synthase (EC 4.1.3.27), encoded by 526999.3.2302_2.peg or 526999.3.2303_1.peg.
- anthranilate + 5-Phospho-alpha-D-ribose 1-diphosphate => Diphosphate + N-(5-Phospho-D-ribosyl)anthranilate in the cytosol. anthranilate phosphoribosyltransferase (EC 2.4.2.18), encoded by 526999.3.2301_5.peg.
- N-(5-Phospho-D-ribosyl)anthranilate <=> 1-(2-Carboxyphenylamino)-1-deoxy-D-ribulose 5-phosphate in the cytosol. phosphoribosylanthranilate isomerase (EC 5.3.1.24), encoded by 526999.3.2299_6.peg.
- 1-(2-Carboxyphenylamino)-1-deoxy-D-ribulose 5-phosphate + proton => C-(3-Indolyl)-glycerol 3-phosphate + Carbon dioxide + Water in the cytosol. indole-3-glycerol-phosphate synthase (EC 4.1.1.48), encoded by 526999.3.2300_9.peg.
- C-(3-Indolyl)-glycerol 3-phosphate + L-serine => Glyceraldehyde 3-phosphate + Water + L-tryptophan in the cytosol. tryptophan synthase (indoleglycerol phosphate) (EC 4.2.1.20), encoded by 526999.3.2297_10.peg or 526999.3.2298_11.peg.
- C-(3-Indolyl)-glycerol 3-phosphate <=> Glyceraldehyde 3-phosphate + Indole in the cytosol. (1S,2R)-1-C-(indol-3-yl)glycerol 3-phosphate (EC 4.2.1.20), encoded by Bacillus_pseudomycoides_Rock3_17__.RAST.CDS.1053 and Bacillus_pseudomycoides_Rock3_17__.RAST.CDS.1054.
- Indole + L-serine => Water + L-tryptophan in the cytosol. tryptophan synthase (indole) (EC 4.2.1.122, 4.2.1.20), encoded by Bacillus_pseudomycoides_Rock3_17__.RAST.CDS.1053 and Bacillus_pseudomycoides_Rock3_17__.RAST.CDS.1054.
- O2 + L-tryptophan => Carbon dioxide + Water + Indole-3-acetamide in the cytosol. Tryptophan 2-monooxygenase (EC 1.13.12.3), encoded by Bacillus_pseudomycoides_Rock3_17__.RAST.CDS.1766.
- O2 + L-tryptophan => N-formyl-L-kynurenine in the cytosol. L-Tryptophan:Oxygen 2, 3-Oxidoreductase (Decyclizing) (EC 1.13.11.11, 1.13.11.52), encoded by Bacillus_pseudomycoides_Rock3_17__.RAST.CDS.2372.
- N-formyl-L-kynurenine + Water => L-kynurenine + Formate + proton in the cytosol. N-Formyl-L-Kynurenine Amidohydrolase (EC 3.5.1.9), encoded by Bacillus_pseudomycoides_Rock3_17__.RAST.CDS.2371.
- chorismate + Ammonium => anthranilate + Water + proton + Pyruvate in the cytosol. anthranilate synthase 2 (EC 4.1.3.27), encoded by Bacillus_pseudomycoides_Rock3_17__.RAST.CDS.1059 and Bacillus_pseudomycoides_Rock3_17__.RAST.CDS.1058.
- Water + 3-hydroxy-L-kynurenine => 3-hydroxyanthranilate + L-alanine in the cytosol. 3-Hydroxy-L-Kynurenine Hydrolase (EC 3.7.1.3), encoded by Bacillus_pseudomycoides_Rock3_17__.RAST.CDS.2370 or Bacillus_pseudomycoides_Rock3_17__.RAST.CDS.2369.
- 3-hydroxyanthranilate + O2 => cis,cis-2-amino-3-(3-oxoprop-1-enyl)but-2-enedioate + proton in the cytosol. 3-Hydroxyanthranilate 3, 4-Dioxygenase (EC 1.13.11.6), encoded by Bacillus_pseudomycoides_Rock3_17__.RAST.CDS.1818.
- cis,cis-2-amino-3-(3-oxoprop-1-enyl)but-2-enedioate => Water + proton + quinolinate(2-) in the cytosol. Quinolinate Synthase (Eukaryotic), encoded by Bacillus_pseudomycoides_Rock3_17__.RAST.CDS.1818.

Genes: Bacillus_pseudomycoides_Rock3_17__.RAST.CDS.1818, Bacillus_pseudomycoides_Rock3_17__.RAST.CDS.4856, Bacillus_pseudomycoides_Rock3_17__.RAST.CDS.4476, Bacillus_pseudomycoides_Rock3_17__.RAST.CDS.4184, Bacillus_pseudomycoides_Rock3_17__.RAST.CDS.3456, Bacillus_pseudomycoides_Rock3_17__.RAST.CDS.3057, 526999.3.2301_5.peg, 526999.3.2302_2.peg, 526999.3.2303_1.peg, Bacillus_pseudomycoides_Rock3_17__.RAST.CDS.1059, Bacillus_pseudomycoides_Rock3_17__.RAST.CDS.1058, Bacillus_pseudomycoides_Rock3_17__.RAST.CDS.2371, Bacillus_pseudomycoides_Rock3_17__.RAST.CDS.2370, Bacillus_pseudomycoides_Rock3_17__.RAST.CDS.2369, 526999.3.2300_9.peg, Bacillus_pseudomycoides_Rock3_17__.RAST.CDS.1766, 526999.3.2299_6.peg, Bacillus_pseudomycoides_Rock3_17__.RAST.CDS.2372, 526999.3.2297_10.peg, 526999.3.2298_11.peg, Bacillus_pseudomycoides_Rock3_17__.RAST.CDS.1053, Bacillus_pseudomycoides_Rock3_17__.RAST.CDS.1054